143387.63 (emmamglass/ProbioticsAndWomensHealth): Reactions with no subsystem
Organism: Fusobacterium necrophorum subsp. funduliforme
82 reactions and 59 genes.
The model names genes by KEGG entries, such as fnf:BSQ88_01155. These are probably homologs, not this organism's own genes.

1. precorrin-6Y C5,15-methyltransferase (decarboxylating), EC 2.1.1.132
   2 S-Adenosyl-L-methionine + Cobalt-precorrin 6B <-> Cobalt-precorrin 8 + CO2 + 2 S-Adenosyl-homocysteine + H+  (cytosol)
   Genes: fnf:BSQ88_01155 or fnf:BSQ88_01150

2. 2-dehydro-L-idonate:NADP+ 5-oxidoreductase, EC 1.1.1.274
   2-Dehydro-D-galactonate + NADP <-> 2,5-diketo-D-gluconate + NADPH + H+  (cytosol)
   Genes: fnf:BSQ88_05270

3. ATP:adenylylsulfate 3'-phosphotransferase, EC 2.7.1.25
   Adenylylselenate + ATP <-> 3'-Phosphoadenylylselenate + ADP + H+  (cytosol)
   Genes: aol:S58_11700 or rop:ROP_09870 or brk:CWS35_01960 or pseu:Pse7367_1348 or pmob:HG718_01310

4. Pled, EC 2.7.7.65
   2 GTP <-> cdiGMP + 2 PPi + 2 H+  (cytosol)
   Genes: nap:C3L23_00405 or sua:Saut_1873 or gpi:GPICK_07395 or mbak:MSBR3_0584 or nap:C3L23_05350 or ddf:DEFDS_0225

5. Citrate Oxaloacetate-Lyase (Forming Acetate From The Pro-S Carboxymethyl Group Of Citrate), EC 4.1.3.6
   Citrate <-> Acetate + Oxaloacetate  (cytosol)
   Genes: fnf:BSQ88_03990 or fnf:BSQ88_04000 or fnf:BSQ88_03995

6. O3-Acetyl-L-serine acetate-lyase (adding hydrogen sulfide), EC 2.5.1.47, 2.5.1.49
   H2S2O3 + O-Acetyl-L-serine + trdrd <-> Sulfite + Acetate + H+ + L-Cysteine + trdox  (cytosol)
   Genes: fnf:BSQ88_01270 or fnf:BSQ88_03175

7. Protein biosynthesis
   0.5 L-Isoleucine + 0.5 L-Leucine + 0.5 L-Valine + 0.5 L-Alanine + 0.25 L-Arginine + 0.5 L-Asparagine + 0.5 L-Aspartate + 0.05 L-Cysteine + 0.25 L-Glutamine + 0.5 L-Glutamate + 0.5 Glycine + 0.05 L-Histidine + 0.5 L-Lysine + 0.25 L-Methionine + 0.5 L-Phenylalanine + 0.25 L-Proline + 0.5 L-Serine + 0.5 L-Threonine + 0.05 L-Tryptophan + 0.25 L-Tyrosine + H2O + 20 ATP -> Protein biosynthesis + 20 ADP + 20 Phosphate  (cytosol)

8. Biomass Reaction
   0.4 Protein biosynthesis + 0.15 RNA transcription + 0.05 DNA replication + 0.05 Lipid + 0.2 Cell Wall polymer + 0.2 Cofactor Pool + 20 H2O + 20 ATP -> Biomass + 20 ADP + 20 Phosphate  (cytosol)

9. (S)-2-Acetolactate pyruvate-lyase (carboxylating), EC 2.2.1.6
   2-Hydroxyethyl-ThPP + Pyruvate <-> TPP + (2S)-2-hydroxy-2-methyl-3-oxobutanoate  (cytosol)
   Genes: rub:GBA63_11955

10. (S)-2-Aceto-2-hydroxybutanoate pyruvate-lyase (carboxylating), EC 2.2.1.6
   2-Oxobutyrate + 2-Hydroxyethyl-ThPP <-> 2-Aceto-2-hydroxybutanoate + TPP  (cytosol)
   Genes: rub:GBA63_11955

11. 2-Acetolactate pyruvate-lyase (carboxylating), EC 2.2.1.6
   Pyruvate + 2-Hydroxyethyl-ThPP <-> TPP + ALCTT  (cytosol)
   Genes: rub:GBA63_11955

12. Lumped Isoleucine Synthesis, EC 1.1.1.86, 4.2.1.9
   NADPH + H+ + 2-Aceto-2-hydroxybutanoate <-> H2O + NADP + 3MOP  (cytosol)

13. 3'(2'),5'-BISPHOSPHATE-NUCLEOTIDASE-RXN, EC 3.1.3.7
   Adenosine 3-5-bisphosphate + H2O -> Phosphate + AMP  (cytosol)
   Genes: kst:KSMBR1_2007 or dat:HRM2_10850 or fnf:BSQ88_03365 or fnf:BSQ88_01065 or spoa:EQM13_08785

14. [enzyme]-S-sulfanylcysteine:tRNA-uridine sulfurtransferase(ATP-hydrolysing), EC 2.8.1.4
   tRNA uridine + C15812 + ATP <-> tRNA containing s2U + C15811 + PPi + AMP  (cytosol)
   Genes: fnf:BSQ88_02520 or rxy:Rxyl_1354 or fnf:BSQ88_05945 or fnf:BSQ88_03385

15. Monocarboxylic acid amide amidohydrolase, EC 3.5.1.4
   Monocarboxylic acid amide + H2O <-> NH3 + Carboxylic acid  (cytosol)
   Genes: vei:Veis_0353 or lagg:B0E33_10030

16. ATP:N-acetyl-D-glucosamine 1-phosphotransferase, EC 2.7.1.162
   N-Acetyl-beta-D-glucosamine + ATP <-> 2-acetamido-2-deoxy-1-O-phosphonato-alpha-D-glucopyranose + ADP + H+  (cytosol)
   Genes: ngl:RG1141_CH40130 or mbas:ALGA_0544

17. Dihydrolipoamide Dehydrogenase, EC 1.8.1.4
   Dihydrolipoamide + NAD <-> Lipoamide + NADH + H+  (cytosol)
   Genes: tpe:Tpen_1824

18. 3-Methyl-2-Oxobutanoate:Lipoamide Oxidoreductase(Decarboxylating And Acceptor-2-Methylpropanoylating), EC 1.2.4.4
   H+ + 3-Methyl-2-oxobutanoate + Lipoamide -> S-(2-Methylpropionyl)-dihydrolipoamide + CO2  (cytosol)
   Genes: sta:STHERM_c19760

19. 2-oxoisovalerate dehydrogenase, putative / 3-methyl-2-oxobutanoate dehydrogenase, putative / branched-chain alpha-keto acid dehydrogenase E1 alpha subunit, putative, EC 1.2.4.4
   2-Oxo-3-methylvalerate + H+ + Lipoamide <-> S-(2-Methylbutanoyl)-dihydrolipoamide + CO2  (cytosol)
   Genes: sta:STHERM_c19760

20. tRNA-guanine:queuine tRNA-ribosyltransferase, EC 2.4.2.29
   Base Q + tRNA guanine <-> tRNA queuine + Guanine  (cytosol)
   Genes: psf:PSE_3210 or fnf:BSQ88_08305

21. dTDPglucose 4-epimerase, EC 5.1.3.2
   dTDPglucose <-> dTDP-galactose  (cytosol)
   Genes: fnf:BSQ88_05735

22. Purine-Nucleoside:Phosphate Ribosyltransferase, EC 2.4.2.1
   Purine + Ribose 1-phosphate -> Nebularine + Phosphate  (cytosol)
   Genes: ful:C4N20_07555 or fnf:BSQ88_08620

23. N-Acetylmuramoyl-Ala amidohydrolase, EC 3.5.1.28
   N-Acetylmuramoyl-Ala + H2O <-> N-Acetyl-D-muramoate + L-Alanine  (cytosol)
   Genes: scp:HMPREF0833_11374 or sgy:Sgly_2377 or fne:FSDG_00794 or fnf:BSQ88_09670

24. (FeFe)-hydrogenase, EC 1.12.7.2, 1.12.99.-
   2 H+ + 2 Reducedferredoxin <-> H2 + 2 Oxidizedferredoxin  (cytosol)
   Genes: dalk:DSCA_39340 or dat:HRM2_26580

25. E 4 Hydroxy 3 Methylbut 2 En 1 Yl Diphosphate Oxidized Ferredoxin Oxidoreductase Hydrating
   10 H+ + 5 2-C-methyl-D-erythritol2-4-cyclodiphosphate + 2 Reducedferredoxin <-> 5 H2O + 5 1-Hydroxy-2-methyl-2-butenyl 4-diphosphate + 2 Oxidizedferredoxin  (cytosol)

26. rxn41598_c, EC 1.18.6.2
   12 Reduced-ferredoxins + 40 H2O + 40 ATP + N2 <-> 12 Oxidized-ferredoxins + 40 ADP + 40 Phosphate + 2 NH3 + 26 H+ + 3 H2  (cytosol)

27. Nicotinate Nucleotide Pyrophosphate Phosphoribosyltransferase Carboxylating
   3 Quinolinate + H+ + 5 PRPP -> 13 CO + 6 PPi + 3 Nicotinate ribonucleotide  (cytosol)
   Genes: fnf:BSQ88_02830

28. Cytochrome C Oxidase, EC 1.7.2.1, 1.9.3.1
   4 Cytochrome c2+ + O2 + 4 H+ <-> 4 Cytochrome c3+ + 2 H2O  (cytosol)
   Genes: hhy:Halhy_4875

29. CTP:tRNA cytidylyltransferase, EC 2.7.7.72
   tRNA with a 3' cytidine + CTP <-> tRNA with a 3' CC + PPi + H+  (cytosol)
   Genes: fnf:BSQ88_06210

30. ATP:tRNA adenylyltransferase, EC 2.7.7.72
   tRNA with a 3' CC + ATP <-> tRNA with a 3' CCA end + PPi + H+  (cytosol)
   Genes: fnf:BSQ88_06210

31. (5-L-Glutamyl)-Peptide:Se-Methylselenocysteine 5-Glutamyltransferase, EC 2.3.2.2
   Se-Methylselenocysteine + (5-L-Glutamyl)-peptide <-> 5-L-Glutamyl-Se-methylselenocysteine + Peptide  (cytosol)
   Genes: hpaz:K756_11830

32. gamma-glutamyltranspeptidase family protein, EC 2.3.2.2
   Leukotriene C4 + H2O <-> LTD4 + 2-Aminoglutaric acid  (cytosol)
   Genes: hpaz:K756_11830

33. Gamma Glutamyl Beta Aminopropiononitrile Amidohydrolase
   2-Aminoglutaric acid + H+ + L-3-Cyanoalanine -> gamma-Glutamyl-3-aminopropiononitrile + H2O + CO2  (cytosol)
   Genes: hpaz:K756_11830

34. NADH:(quinone-acceptor) oxidoreductase, EC 1.6.5.2
   Vitamin K + NADH + H+ <-> Reduced Vitamin K + NAD  (cytosol)
   Genes: dwd:DSCW_49790 or dat:HRM2_16600

35. 4-(phosphonooxy)threonine:NAD oxidoreductase, EC 1.1.1.262
   NAD + 4-(Phosphonooxy)-threonine -> NADH + CO2 + 3-Amino-2-oxopropyl phosphate  (cytosol)
   Genes: rhk:Kim5_PC00514

36. Atp:L-Selenomethione S-Adenosyltransferase, EC 2.5.1.6
   H2O + ATP + Selenomethionine <-> Se-Adenosylselenomethionine + Phosphate + PPi + H+  (cytosol)
   Genes: fnf:BSQ88_02865

37. Acetaldehyde oxime hydro-lyase, EC 4.99.1.5
   Aldoxime <-> R-CN + H2O  (cytosol)
   Genes: noh:G5V57_16060

38. Protoporphyrinogen oxidase, EC 1.3.3.4
   3 O2 + 6 H+ + ProtoporphyrinogenIX <-> 6 H2O + Protoporphyrin  (cytosol)

39. protoporphyrinogen oxidase anaerobic
   ProtoporphyrinogenIX <-> 6 H+ + Protoporphyrin  (cytosol)

40. CDP-Diacylglycerol pyrophostatase (n-C16:0), EC 3.6.1.26
   CDP-1,2-dihexadecanoylglycerol + H2O <-> 1,2-dihexadecanoyl-sn-glycerol 3-phosphate + CMP + H+  (cytosol)

41. Phosphatidate phosphatase (n-C16:0), EC 3.1.3.4
   H2O + 1,2-dihexadecanoyl-sn-glycerol 3-phosphate <-> 1,2-Diacyl-sn-glycerol dihexadecanoyl + Phosphate + H+  (cytosol)

42. palmitoyl-UDP-glucosyltransferase (monoglucosyl)
   UDP-glucose + 1,2-Diacyl-sn-glycerol dihexadecanoyl <-> UDP + Monoglucosyl-1,2 dipalmitoylglycerol  (cytosol)

43. Lipid composition
   0.005 Phosphatidylglycerophosphate ditetradecanoyl + 0.005 Phosphatidylglycerophosphate dihexadecanoyl + 0.005 Phosphatidylglycerol dioctadecanoyl + 0.005 Diglucosyl-1,2 dipalmitoylglycerol + 0.005 Monoglucosyl-1,2 dipalmitoylglycerol + 0.005 Diglucosyl-1,2 dimyristoylglycerol + 0.005 Monoglucosyl-1,2 dimyristoylglycerol -> Lipid  (cytosol)

44. palmitoyl-UDP-glucosyltransferase (diglucosyl)
   UDP-glucose + Monoglucosyl-1,2 dipalmitoylglycerol <-> UDP + Diglucosyl-1,2 dipalmitoylglycerol  (cytosol)

45. Phospholipase A1 (phosphatidate, n-C16:0) (periplasm), EC 3.1.1.32
   H2O + 1,2-dihexadecanoyl-sn-glycerol 3-phosphate <-> 2-hexadecanoyl-sn-glycerol 3-phosphate + H+ + Palmitate  (cytosol)

46. Lysophospholipase L2 (2-acylglycerophosphotidate, n-C16:0), EC 3.1.1.5
   H2O + 2-hexadecanoyl-sn-glycerol 3-phosphate <-> 2 H+ + Glycerol-3-phosphate + Palmitate  (cytosol)

47. Lysophospholipase L2 (2-acylglycerophosphotidate, n-C14:0), EC 3.1.1.5
   2-tetradecanoyl-sn-glycerol 3-phosphate + H2O <-> Myristic acid + 2 H+ + Glycerol-3-phosphate  (cytosol)

48. Lysophospholipase L1 (2-acylglycerophosphotidate, n-C18:0) (periplasm), EC 3.1.1.5
   1-octadecanoyl-sn-glycerol 3-phosphate + H2O <-> H+ + Glycerol-3-phosphate + ocdca  (cytosol)

49. Phosphatidylglycerol synthase (n-C16:0), EC 2.7.8.5
   Glycerol-3-phosphate + CDP-1,2-dihexadecanoylglycerol <-> CMP + Phosphatidylglycerophosphate dihexadecanoyl  (cytosol)

50. Phosphatidylglycerol synthase (n-C14:0), EC 2.7.8.5
   Glycerol-3-phosphate + CDP-1,2-ditetradecanoylglycerol <-> CMP + Phosphatidylglycerophosphate ditetradecanoyl  (cytosol)

51. Phospholipase A2 (phosphatidate, n-C18:0) (periplasm), EC 3.1.1.4
   H2O + 1,2-dioctadecanoyl-sn-glycerol 3-phosphate <-> 2 H+ + ocdca + 1-octadecanoyl-sn-glycerol 3-phosphate  (cytosol)

52. Phospholipase A1 (phosphatidate, n-C14:0) (periplasm), EC 3.1.1.32
   1,2-ditetradecanoyl-sn-glycerol 3-phosphate + H2O <-> H+ + Myristic acid + 2-tetradecanoyl-sn-glycerol 3-phosphate  (cytosol)

53. CDP-Diacylglycerol pyrophostatase (n-C14:0), EC 3.6.1.26
   CDP-1,2-ditetradecanoylglycerol + H2O <-> CMP + H+ + 1,2-ditetradecanoyl-sn-glycerol 3-phosphate  (cytosol)

54. diacylglycerol kinase (n-C14:0), EC 2.7.1.107
   ATP + 1,2-Diacyl-sn-glycerol ditetradecanoyl <-> ADP + 1,2-ditetradecanoyl-sn-glycerol 3-phosphate  (cytosol)

55. RNA transcription
   0.5 CTP + 0.5 UTP + 2 ATP + 0.5 GTP + H2O -> RNA transcription + 2 ADP + 2 Phosphate + PPi  (cytosol)

56. alcohol dehydrogenase [NAD(P)+], EC 1.1.1.71
   Fenchyl alcohol + NADP + H+ <-> (R)-(+)-Citronellal + NADPH  (cytosol)

57. Aldehyde Dehydrogenase [Nad(P)+], EC 1.2.1.5
   H2O + NAD + (R)-(+)-Citronellal <-> NADH + Decanoate  (cytosol)

58. Cofactor Pool
   0.005 Ca2+ + 0.005 Fe2+ + 0.005 K+ + 0.005 Cl- + 0.005 BIOT + 0.005 PAN + 0.005 Pyridoxol + 0.005 Folate + 0.005 Nicotinamide + 0.005 ABEE + 0.005 Riboflavin + 0.005 Thiamin + 0.005 Co2+ + 0.005 Mn2+ + 0.005 Mg + 0.005 Na+ + 0.005 Acetyl-CoA + 0.0005 CoA + 0.0005 FAD + 0.005 NAD + 0.005 NADH + 0.005 NADP + 0.005 NADPH + 0.005 ATP + 0.005 ADP + 0.5 Phosphate + 0.005 PPi + 0.005 GTP + 0.005 GDP -> Cofactor Pool  (cytosol)

59. DNA replication
   dATP + 0.5 dCTP + TTP + 0.5 dGTP + 4 ATP + H2O -> DNA replication + 4 ADP + 4 Phosphate + PPi  (cytosol)

60. Fatty acid oxidation (octadecanoate)
   8 NADH + PPi + AMP + 9 Acetyl-CoA + 9 H+ + 8 FADH2 -> ocdca + 8 H2O + ATP + 8 NAD + 9 CoA + 8 FAD  (cytosol)

61. rxn46500_c, EC 1.14.13.M33
   NADH + O2 + H+ + Phenol -> H2O + NAD + Quinol  (cytosol)

62. Deoxycytidine kinase, EC 2.7.1.74
   ATP + Deoxycytidine -> H+ + dCMP + dGDP  (cytosol)

63. Teichoic acid biosynthesis
   CDPglycerol + N-Acetyl-beta-D-mannosaminyl-1,4-N-acetyl-D- glucosaminyldiphosphoundecaprenol -> Teichoic acid + CMP  (cytosol)

64. Gram positive cell wall biosynthesis
   1.5 generic peptidoglycan (mass) + 0.05 Teichoic acid -> Cell Wall polymer  (cytosol)

65. Sodium Pump, EC 3.6.3.9, 7.2.2.l
   H2O [extracellular] + ATP [cytosol] + 2 K+ [extracellular] + 3 Na+ [extracellular] <-> ADP [cytosol] + Phosphate [cytosol] + H+ [cytosol] + 2 K+ [cytosol] + 3 Na+ [cytosol]

66. 2-Deoxyuridine,2-Oxoglutarate:Oxygen Oxidoreductase (2'-Hydroxylating), EC 1.14.11.3
   Deoxyuridine + O2 + 2-Oxoglutarate -> CO2 + Succinate + Uridine  (cytosol)

67. UTP:Sedoheptulose 7-phosphate 1-phosphotransferase, EC 2.7.1.11
   UTP + Sedoheptulose7-phosphate <-> UDP + H+ + Sedoheptulose 1,7-bisphosphate  (cytosol)

68. rxn43849_c, EC 2.6.1.111
   2-Oxoglutarate + 3-Aminobutanoyl-CoA <-> L-Glutamate + Acetoacetyl-CoA  (cytosol)

69. Fatty acid oxidation (tetradecanoate)
   6 NADH + PPi + AMP + 7 Acetyl-CoA + 7 H+ + 6 FADH2 -> 6 H2O + ATP + 6 NAD + 7 CoA + 6 FAD + Myristic acid  (cytosol)

70. Methenyltetrahydrofolate cyclohydrolase, EC 3.5.4.9
   H2O + 5-Methyltetrahydrofolate -> 4 H+ + 10-Formyltetrahydrofolate  (cytosol)

71. Peptidoglycan synthesis
   Undecaprenyl-diphospho-N-acetylmuramoyl-(N-acetylglucosamine)-L-alanyl-gamma-D-glutamyl-L-lysyl-D-alanyl-D-alanine + Undecaprenyl-diphospho-N-acetylmuramoyl--N-acetylglucosamine-L-ala-D-glu-meso-2-6-diaminopimeloyl-D-ala-D-ala + 4 ATP + H2O -> generic peptidoglycan (mass) + Bactoprenyl diphosphate + 0.5 D-Alanine + 4 ADP + 4 Phosphate  (cytosol)

72. myristoyl-UDP-glucosyltransferase (monoglucosyl)
   1,2-Diacyl-sn-glycerol ditetradecanoyl + UDP-glucose <-> UDP + Monoglucosyl-1,2 dimyristoylglycerol  (cytosol)

73. myristoyl-UDP-glucosyltransferase (diglucosyl)
   Monoglucosyl-1,2 dimyristoylglycerol + UDP-glucose <-> Diglucosyl-1,2 dimyristoylglycerol + UDP  (cytosol)

74. nitric oxide, NAD(P)H2:oxygen oxidoreductase, EC 1.14.12.17
   NADH + 2 O2 + 2 NO -> 2 Nitrate + NAD + H+  (cytosol)

75. Hydrogen selenide:NADP+ oxidoreductase, EC 1.8.1.2
   3 H2O + 3 NADPH + Selenide <-> 3 NADP + 10 H+ + Selenite  (cytosol)

76. biotin carboxylase, EC 6.3.4.14
   Holo-[carboxylase] + ATP + H2CO3 <-> Carboxybiotin-carboxyl-carrier protein + ADP + Phosphate + H+  (cytosol)
   Genes: fnf:BSQ88_07380 or cfn:CFAL_09165

77. Acetyl-Coa Carboxylase (Biotin-Dependent), EC 6.4.1.2
   Acetyl-CoA + Carboxybiotin-carboxyl-carrier protein <-> Malonyl-CoA + Holo-[carboxylase]  (cytosol)
   Genes: fnf:BSQ88_09370 or fnf:BSQ88_09365

78. B-Ketoacyl Synthetase (Palmitate, N-C16:0)
   14 NADPH + Acetyl-CoA + 20 H+ + 7 Malonyl-CoA -> 6 H2O + 14 NADP + 8 CoA + 7 CO2 + Palmitate  (cytosol)

79. 4-Aminobenzoate Hydroxylase, EC 1.14.13.27
   O2 + 2 H+ + ABEE + NADH-P-OR-NOP <-> H2O + CO2 + p-Aminophenol + NAD(P)+  (cytosol)

80. Dihydrodipicolinate Reductase, EC 1.3.1.26
   tetrahydrodipicolinate + NAD(P)+ <-> H+ + Dihydrodipicolinate + NADH-P-OR-NOP  (cytosol)

81. cardiolipin hydrolase (periplasm, n-C18:0)
   cardiolipin tetraoctadecanoyl + H2O <-> 1,2-dioctadecanoyl-sn-glycerol 3-phosphate + Phosphatidylglycerol dioctadecanoyl  (cytosol)

82. cardiolipin synthase (periplasmic, n-C18:0)
   2 Phosphatidylglycerol dioctadecanoyl <-> Glycerol + cardiolipin tetraoctadecanoyl  (cytosol)

Genes: fnf:BSQ88_01155, fnf:BSQ88_01150, fnf:BSQ88_05270, aol:S58_11700, rop:ROP_09870, brk:CWS35_01960, pseu:Pse7367_1348, pmob:HG718_01310, nap:C3L23_00405, sua:Saut_1873, gpi:GPICK_07395, mbak:MSBR3_0584, nap:C3L23_05350, ddf:DEFDS_0225, fnf:BSQ88_03990, fnf:BSQ88_04000, fnf:BSQ88_03995, rub:GBA63_11955, kst:KSMBR1_2007, dat:HRM2_10850, fnf:BSQ88_03365, fnf:BSQ88_01065, spoa:EQM13_08785, fnf:BSQ88_02520, rxy:Rxyl_1354, fnf:BSQ88_05945, fnf:BSQ88_03385, vei:Veis_0353, lagg:B0E33_10030, ngl:RG1141_CH40130, mbas:ALGA_0544, tpe:Tpen_1824, sta:STHERM_c19760, fnf:BSQ88_01270, fnf:BSQ88_03175, psf:PSE_3210, fnf:BSQ88_08305, fnf:BSQ88_05735, ful:C4N20_07555, fnf:BSQ88_08620, scp:HMPREF0833_11374, sgy:Sgly_2377, fne:FSDG_00794, fnf:BSQ88_09670, dalk:DSCA_39340, dat:HRM2_26580, fnf:BSQ88_02830, fnf:BSQ88_07380, cfn:CFAL_09165, hhy:Halhy_4875, fnf:BSQ88_06210, hpaz:K756_11830, fnf:BSQ88_09370, fnf:BSQ88_09365, dwd:DSCW_49790, dat:HRM2_16600, rhk:Kim5_PC00514, fnf:BSQ88_02865, noh:G5V57_16060